One subsystem of Model Exported from COBRA Toolbox (emilpaulitz/PCM), a genome-scale metabolic model of an organism or community that the file does not name: 15 reactions and 13 genes.

reaction | equation | compartment | EC | gene rule | PMID
rxn01931 | 3-Hydroxyanthranilate => 2-Aminophenol + CO2, carbon dioxide | chloroplast | - | ATSus_1_CG10230 | -
rxn01931 | 3-Hydroxyanthranilate => 2-Aminophenol + CO2, carbon dioxide | chloroplast | - | ATSus_1_CG10320 | -
acetyl-CoA:aralkylamine N-acetyltransferase | [FA0705] CoA 2:0 [Acetyl coenzyme A] + Serotonin => N-Acetylserotonin + CoA | chloroplast | - | ATSus_1_1G38630 | -
serotonin O-methyltransferase | 5-Methyltetrahydrofolate + Serotonin => 2 H+, proton + 5,6,7,8-Tetrahydrofolate + 5-Methoxytryptamine | chloroplast | - | ATSus_1_1G57560 | -
2-oxoadipate dehydrogenase complex | 3 H+, proton + 2-Oxoadipate + CoA + NAD+ => NADH + Glutaryl-CoA + CO2, carbon dioxide | chloroplast | - | ATSus_1_1G21770 | -
2-oxoadipate dehydrogenase complex | 3 H+, proton + 2-Oxoadipate + CoA + NAD+ => NADH + Glutaryl-CoA + CO2, carbon dioxide | chloroplast | - | ATSus_1_1G25060 | -
2-oxoadipate dehydrogenase complex | 3 H+, proton + 2-Oxoadipate + CoA + NAD+ => NADH + Glutaryl-CoA + CO2, carbon dioxide | chloroplast | - | ATSus_1_1G42030 | -
2-oxoadipate dehydrogenase complex | 3 H+, proton + 2-Oxoadipate + CoA + NAD+ => NADH + Glutaryl-CoA + CO2, carbon dioxide | chloroplast | - | ATSus_1_1G52410 | -
2-oxoadipate dehydrogenase complex | 3 H+, proton + 2-Oxoadipate + CoA + NAD+ => NADH + Glutaryl-CoA + CO2, carbon dioxide | chloroplast | - | ATSus_1_1G71230 | -
2-oxoadipate dehydrogenase complex | 3 H+, proton + 2-Oxoadipate + CoA + NAD+ => NADH + Glutaryl-CoA + CO2, carbon dioxide | chloroplast | - | ATSus_1_3G20890 | -
2-oxoadipate dehydrogenase complex | 3 H+, proton + 2-Oxoadipate + CoA + NAD+ => NADH + Glutaryl-CoA + CO2, carbon dioxide | chloroplast | - | ATSus_1_3G35720 | -
indole-3-acetamide amidohydrolase | H2O, water + H+, proton + (Indol-3-yl)acetamide => Indole-3-acetate + Ammonia | chloroplast | - | - | -
serotonin O-methyltransferase | 5-Methyltetrahydrofolate + Serotonin => 2 H+, proton + 5,6,7,8-Tetrahydrofolate + 5-Methoxytryptamine | chloroplast | - | ATSus_1_3G58560 | -
serotonin O-methyltransferase | 5-Methyltetrahydrofolate + Serotonin => 2 H+, proton + 5,6,7,8-Tetrahydrofolate + 5-Methoxytryptamine | chloroplast | - | ATSus_1_5G28400 | -
5-hydroxyindoleacetaldehyde:oxygen oxidoreductase | H2O, water + O2, oxygen + 5-Hydroxyindoleacetaldehyde => Hydrogen peroxide + 5-Hydroxyindoleacetate | chloroplast | - | - | -

Genes: ATSus_1_1G21770, ATSus_1_1G25060, ATSus_1_1G42030, ATSus_1_1G52410, ATSus_1_1G71230, ATSus_1_3G20890, ATSus_1_3G35720, ATSus_1_CG10230, ATSus_1_CG10320, ATSus_1_1G38630, ATSus_1_1G57560, ATSus_1_3G58560, ATSus_1_5G28400

Subsystem: Tryptophan metabolism